Histidine metabolism in Staphylococcus aureus HI168
Subsystem of AGORA2 Staphylococcus aureus HI168, a genome-scale metabolic model of Staphylococcus aureus HI168, version 2.01. It holds 17 reactions and 17 genes.

1. ATP phosphoribosyltransferase, EC 2.4.2.17
   ATP + 5-Phospho-alpha-D-ribose 1-diphosphate => Diphosphate + 1-(5-Phosphoribosyl)-ATP  (cytosol)
   Genes: 1157001.3.517_1.peg or 1157001.3.518_2.peg

2. phosphoribosyl-ATP pyrophosphatase, EC 3.6.1.31
   H2O + 1-(5-Phosphoribosyl)-ATP => H+ + Diphosphate + 1-(5-Phosphoribosyl)-AMP  (cytosol)
   Genes: 1157001.3.510_5_4.peg

3. phosphoribosyl-AMP cyclohydrolase, EC 3.5.4.19
   H2O + 1-(5-Phosphoribosyl)-AMP => 1-(5-Phosphoribosyl)-5-[(5-phosphoribosylamino)methylideneamino]imidazole-4-carboxamide  (cytosol)
   Genes: 1157001.3.510_5_4.peg

4. 1-(5-phosphoribosyl)-5-[(5-phosphoribosylamino)methylideneamino)imidazole-4-carboxamide isomerase, EC 5.3.1.16
   1-(5-Phosphoribosyl)-5-[(5-phosphoribosylamino)methylideneamino]imidazole-4-carboxamide <=> 5-[(5-phospho-1-deoxyribulos-1-ylamino)methylideneamino]-1-(5-phosphoribosyl)imidazole-4-carboxamide  (cytosol)
   Genes: 1157001.3.512_6.peg

5. Imidazole-glycerol-3-phosphate synthase, EC 2.4.2.-
   L-glutamine + 5-[(5-phospho-1-deoxyribulos-1-ylamino)methylideneamino]-1-(5-phosphoribosyl)imidazole-4-carboxamide => 5-Amino-1-(5-Phospho-D-ribosyl)imidazole-4-carboxamide + D-erythro-1-(Imidazol-4-yl)glycerol 3-phosphate + L-glutamate + H+  (cytosol)
   Genes: 1157001.3.513_7.peg

6. imidazoleglycerol-phosphate dehydratase, EC 4.2.1.19
   D-erythro-1-(Imidazol-4-yl)glycerol 3-phosphate => H2O + 3-(Imidazol-4-yl)-2-oxopropyl phosphate  (cytosol)
   Genes: 1157001.3.514_8.peg

7. Histidinol-phosphate aminotransferase (EC 2.6.1.9)
   2-Oxoglutarate + L-Histidinol phosphate <=> L-glutamate + 3-(Imidazol-4-yl)-2-oxopropyl phosphate  (cytosol)
   Genes: SW7_RS10610 and SW7_RS06800

8. histidinol-phosphatase, EC 3.1.3.15
   H2O + L-Histidinol phosphate => L-Histidinol + phosphate  (cytosol)

9. histidinol dehydrogenase, EC 1.1.1.23
   H2O + L-Histidinol + 2 NAD+ => 3 H+ + L-histidine + 2 NADH  (cytosol)
   Genes: 1157001.3.516_15.peg

10. Histidase, EC 4.3.1.3
   L-histidine => Ammonium + Urocanate  (cytosol)
   Genes: SW7_RS07030

11. Urocanase, EC 4.2.1.49
   H2O + Urocanate => 4-Imidazolone-5-propanoate  (cytosol)
   Genes: SW7_RS05115

12. Imidazolonepropionase, EC 3.5.2.7
   4-Imidazolone-5-propanoate + H2O => N-Formimidoyl-L-glutamate + H+  (cytosol)
   Genes: SW7_RS05110

13. formimidoylglutamase, EC 3.5.3.8
   N-Formimidoyl-L-glutamate + H2O + H+ => Formamide + L-glutamate  (cytosol)
   Genes: SW7_RS05130

14. L-histidinol:NAD+ oxidoreductase
   L-Histidinol + NAD+ <=> H+ + L-Histidinal + NADH  (cytosol)
   Genes: SW7_RS06805

15. L-histidinal:NAD+ oxidoreductase
   H2O + L-Histidinal + NAD+ => 2 H+ + L-histidine + NADH  (cytosol)
   Genes: SW7_RS06805

16. Imidazole Acetaldeyde Dehydrogenase, EC 1.2.1.3
   H2O + imidazole-4-acetaldehyde + NAD+ => 2 H+ + imidazol-4-ylacetate + NADH  (cytosol)
   Genes: SW7_RS17760 or SW7_RS16845

17. iad[c] amidohydrolase, EC 3.5.1.4
   H2O + Indole-3-acetamide => indole-3-acetate + Ammonium  (cytosol)
   Genes: SW7_RS17310